A KEGG organism pathway
Organism: Pseudoduganella umbonata (Prokaryotes > Bacteria > Betaproteobacteria > Pseudoduganella) (part 6 of 9)
Genes are placed on KEGG's reference pathway by orthology. The organism may not use every step.

[Further reactions]
- Demethylmenaquinol <=> Menaquinol. Demethylmenaquinol + S-Adenosyl-L-methionine <=> Menaquinol + S-Adenosyl-L-homocysteine (R09736, EC 2.1.1.163). Catalysed by demethylmenaquinone methyltransferase / 2-methoxy-6-polyprenyl-1,4-benzoquinol methylase: ubiE.
- beta-D-Glucuronoside <=> D-Glucuronate. H2O + beta-D-Glucuronoside <=> D-Glucuronate + Alcohol (R01478, EC 3.2.1.31). Catalysed by beta-glucuronidase: FCL38_03950, FCL38_17875.
- trans-Cinnamate <=> cis-3-(3-Carboxyethenyl)-3,5-cyclohexadiene-1,2-diol. trans-Cinnamate + Oxygen + NADH + H+ <=> cis-3-(3-Carboxyethenyl)-3,5-cyclohexadiene-1,2-diol + NAD+ (R06783, EC 1.14.12.19). Catalysed by 3-phenylpropionate/trans-cinnamate dioxygenase ferredoxin reductase component: FCL38_05600.
- trans-3-Hydroxycinnamate <=> trans-2,3-Dihydroxycinnamate. trans-3-Hydroxycinnamate + Oxygen + NADH + H+ <=> trans-2,3-Dihydroxycinnamate + H2O + NAD+ (R06787, EC 1.14.13.127). Catalysed by 3-(3-hydroxy-phenyl)propionate hydroxylase: FCL38_30745.
- (GlcA)2 (GlcNAc)1 (S)1 <=> (GlcA)1 (GlcNAc)1 (S)1. G13040 + H2O <=> G09660 + D-Glucuronate (R07818, EC 3.2.1.31). Catalysed by beta-glucuronidase: FCL38_03950, FCL38_17875.
- Coproporphyrin III <=> Fe-coproporphyrin III. Fe-coproporphyrin III + 2 H+ <=> Coproporphyrin III + Fe2+ (R11329, EC 4.99.1.9). Catalysed by protoporphyrin/coproporphyrin ferrochelatase: FCL38_17790.
- L-Galactose <=> L-Galactono-1,4-lactone. L-Galactose + NAD+ <=> L-Galactono-1,4-lactone + NADH + H+ (R07675, EC 1.1.1.122). Catalysed by D-threo-aldose 1-dehydrogenase: FCL38_01920, FCL38_05215.
- Oxaloacetate <=> L-Aspartate. L-Aspartate + 2-Oxoglutarate <=> Oxaloacetate + L-Glutamate (R00355, EC 2.6.1.1). Catalysed by aspartate aminotransferase: FCL38_02515.
- Pyruvate <=> L-Alanine. L-Alanine + 2-Oxoglutarate <=> Pyruvate + L-Glutamate (R00258, EC 2.6.1.2). Catalysed by alanine-synthesizing transaminase: FCL38_13110.
- Anthraniloyl-CoA <=> 2-Methylquinolin-4-ol. Anthraniloyl-CoA + 2 Malonyl-CoA <=> 2-Methylquinolin-4-ol + 3 CO2 + 3 CoA (R12049, EC 2.3.1.-). Catalysed by acyl carrier protein: acpP (FCL38_11130), FCL38_13065, FCL38_13070, FCL38_21630.
- Indoleglycerol phosphate <=> Indole. Indoleglycerol phosphate <=> Indole + D-Glyceraldehyde 3-phosphate (R02340, EC 4.2.1.20). Catalysed by tryptophan synthase alpha chain: FCL38_13285; tryptophan synthase beta chain: trpB.
- Acetate <=> Acetyl-CoA. ATP + Acetate + CoA <=> AMP + Diphosphate + Acetyl-CoA (R00235, EC 6.2.1.1). Catalysed by acetyl-CoA synthetase: acs (FCL38_26730).
- L-Gulonate <=> L-Gulono-1,4-lactone. L-Gulono-1,4-lactone + H2O <=> L-Gulonate (R02933, EC 3.1.1.17). Catalysed by gluconolactonase: FCL38_29835.
- 2-Amino-3-carboxymuconate semialdehyde <=> 2-Aminomuconate semialdehyde. 2-Amino-3-carboxymuconate semialdehyde <=> 2-Aminomuconate semialdehyde + CO2 (R04323, EC 4.1.1.45). Catalysed by aminocarboxymuconate-semialdehyde decarboxylase: FCL38_30730.
- 5,10-Methylenetetrahydrofolate <=> 5-Methyltetrahydrofolate. 5-Methyltetrahydrofolate + NAD+ <=> 5,10-Methylenetetrahydrofolate + NADH + H+ (R07168, EC 1.5.1.54). Catalysed by methylenetetrahydrofolate reductase (NADH): metF (FCL38_22255).
- Thiamin monophosphate <=> Thiamine. Thiamin monophosphate + H2O <=> Thiamine + Orthophosphate (R02135, EC 3.1.3.1, 3.1.3.100). Catalysed by alkaline phosphatase: FCL38_10310, FCL38_10315; ribosome biogenesis GTPase / thiamine phosphate phosphatase: rsgA (FCL38_28735).
- L-Tryptophan <=> Tryptamine. L-Tryptophan <=> Tryptamine + CO2 (R00685, EC 4.1.1.105, 4.1.1.28). Catalysed by aromatic-L-amino-acid/L-tryptophan decarboxylase: FCL38_10025.
- 2-trans,6-trans-Farnesal <=> Farnesoic acid. 2-trans,6-trans-Farnesal + NAD+ + H2O <=> Farnesoic acid + NADH + H+ (R08146, EC 1.2.1.3). Catalysed by aldehyde dehydrogenase (NAD+): FCL38_00885, FCL38_01380, FCL38_25920.
- 5-Hydroxyisourate <=> 5-Hydroxy-2-oxo-4-ureido-2,5-dihydro-1H-imidazole-5-carboxylate. 5-Hydroxyisourate + H2O <=> 5-Hydroxy-2-oxo-4-ureido-2,5-dihydro-1H-imidazole-5-carboxylate (R06601, EC 3.5.2.17). Catalysed by 5-hydroxyisourate hydrolase: uraH (FCL38_07435), uraH (FCL38_30630).
- (S)-Allantoin <=> Allantoate. (S)-Allantoin + H2O <=> Allantoate (R02425, EC 3.5.2.5). Catalysed by allantoinase: puuE (FCL38_07445).
- L-Threonine <=> 2-Oxobutanoate. L-Threonine <=> 2-Oxobutanoate + Ammonia (R00996, EC 4.3.1.19). Catalysed by threonine dehydratase: FCL38_06390, ilvA (FCL38_23100).
- (Gal)1 (GlcNAc)2 (S)1 <=> (Gal)1 (GlcNAc)1 (S)1. G13074 + H2O <=> G01391 + N-Acetyl-D-glucosamine (R07809, EC 3.2.1.52). Catalysed by hexosaminidase: FCL38_01695.
- (Gal)1 (GlcNAc)2 (S)2 <=> (Gal)1 (GlcNAc)1 (S)1. G13073 + H2O <=> G01391 + N-Acetyl-D-glucosamine 6-sulfate (R07810, EC 3.2.1.52). Catalysed by hexosaminidase: FCL38_01695.
- S-Adenosyl-L-homocysteine <=> S-Ribosyl-L-homocysteine. S-Adenosyl-L-homocysteine + H2O <=> S-Ribosyl-L-homocysteine + Adenine (R00194, EC 3.2.2.9). Catalysed by adenosylhomocysteine nucleosidase: FCL38_20930.
- L-Tryptophan <=> 7-Chloro-L-tryptophan. L-Tryptophan + FADH2 + Cl- + Oxygen + H+ <=> 7-Chloro-L-tryptophan + FAD + 2 H2O (R09570, EC 1.14.19.9). Catalysed by tryptophan 7-halogenase: FCL38_13190, FCL38_20515, FCL38_20530.
- 7,8-Dihydroneopterin 3'-triphosphate <=> 6-Pyruvoyltetrahydropterin. 7,8-Dihydroneopterin 3'-triphosphate <=> 6-Pyruvoyltetrahydropterin + Triphosphate (R04286, EC 4.2.3.12). Catalysed by 6-pyruvoyltetrahydropterin/6-carboxytetrahydropterin synthase: queD.
- L-Tyrosine <=> Tyramine. L-Tyrosine <=> Tyramine + CO2 (R00736, EC 4.1.1.28). Catalysed by aromatic-L-amino-acid/L-tryptophan decarboxylase: FCL38_10025.
- Ammonia <=> L-Glutamine. ATP + L-Glutamate + Ammonia <=> ADP + Orthophosphate + L-Glutamine (R00253, EC 6.3.1.2). Catalysed by glutamine synthetase: FCL38_17690.
- (2R)-3-Sulfolactate <=> 3-Sulfopyruvate. (2R)-3-Sulfolactate + NAD+ <=> 3-Sulfopyruvate + NADH + H+ (R07136, EC 1.1.1.37). Catalysed by malate dehydrogenase: FCL38_12760.
- Propanoyl-CoA <=> Propenoyl-CoA. Electron-transferring flavoprotein + Propanoyl-CoA <=> Reduced electron-transferring flavoprotein + Propenoyl-CoA (R04432, EC 1.3.8.1). Catalysed by butyryl-CoA dehydrogenase: FCL38_19950.
- 3-Oxopropanoate <=> Acetyl-CoA. 3-Oxopropanoate + CoA + NAD+ <=> Acetyl-CoA + CO2 + NADH + H+ (R00705, EC 1.2.1.18, 1.2.1.27). Catalysed by malonate-semialdehyde dehydrogenase (acetylating) / methylmalonate-semialdehyde dehydrogenase: FCL38_25985.
- 3-Oxopropanoate <=> Acetyl-CoA. 3-Oxopropanoate + CoA + NADP+ <=> Acetyl-CoA + CO2 + NADPH + H+ (R00706, EC 1.2.1.18). Catalysed by malonate-semialdehyde dehydrogenase (acetylating) / methylmalonate-semialdehyde dehydrogenase: FCL38_25985.
- 5-Carboxymethyl-2-hydroxymuconate <=> 5-Carboxy-2-oxohept-3-enedioate (R04379, EC 5.3.3.10). Catalysed by 5-carboxymethyl-2-hydroxymuconate isomerase: FCL38_17310.
- L-Ribulose 5-phosphate <=> D-Xylulose 5-phosphate (R05850, EC 5.1.3.4). Catalysed by L-ribulose-5-phosphate 4-epimerase: FCL38_18970, FCL38_29610.
- Acetoacetate <=> (R)-3-Hydroxybutanoate. (R)-3-Hydroxybutanoate + NAD+ <=> Acetoacetate + NADH + H+ (R01361, EC 1.1.1.30). Catalysed by 3-hydroxybutyrate dehydrogenase: FCL38_09060.
- 1-Dephospho-KDO2-lipid A <=> 1-PEtN-KDO2-lipid A. Phosphatidylethanolamine + 1-Dephospho-KDO2-lipid A <=> Diacylglycerol + 1-PEtN-KDO2-lipid A (R12202, EC 2.7.8.43). Catalysed by lipid A ethanolaminephosphotransferase: FCL38_24470.
- L-Serine <=> Pyruvate. L-Serine <=> Pyruvate + Ammonia (R00220, EC 4.3.1.17, 4.3.1.19). Catalysed by L-serine dehydratase: FCL38_06560; threonine dehydratase: FCL38_06390, ilvA.
- 3-Aminopropanal <=> beta-Alanine. 3-Aminopropanal + NAD+ + H2O <=> beta-Alanine + NADH + H+ (R00904, EC 1.2.1.3). Catalysed by aldehyde dehydrogenase (NAD+): FCL38_00885, FCL38_01380, FCL38_25920.
- 8-Amino-7-(carboxyamino)nonanoate <=> Dethiobiotin. 8-Amino-7-(carboxyamino)nonanoate + ATP <=> Dethiobiotin + ADP + Orthophosphate (R12934, EC 6.3.3.3). Catalysed by dethiobiotin synthetase: bioD.
- CDP-4-dehydro-6-deoxy-D-glucose <=> CDP-4-dehydro-3,6-dideoxy-D-glucose. CDP-4-dehydro-3,6-dideoxy-D-glucose + NAD+ + H2O <=> CDP-4-dehydro-6-deoxy-D-glucose + NADH + H+ (R03391, EC 1.17.1.1). Catalysed by CDP-4-dehydro-6-deoxyglucose reductase, E3: FCL38_27205.
- CDP-4-dehydro-6-deoxy-D-glucose <=> CDP-4-dehydro-3,6-dideoxy-D-glucose. CDP-4-dehydro-3,6-dideoxy-D-glucose + NADP+ + H2O <=> CDP-4-dehydro-6-deoxy-D-glucose + NADPH + H+ (R03392, EC 1.17.1.1). Catalysed by CDP-4-dehydro-6-deoxyglucose reductase, E3: FCL38_27205.
- L-Histidine <=> Hercynine. L-Histidine + 3 S-Adenosyl-L-methionine + H+ <=> Hercynine + 3 S-Adenosyl-L-homocysteine (R01169, EC 2.1.1.44). Catalysed by L-histidine Nalpha-methyltransferase: egtD (FCL38_31075).
- 1D-myo-Inositol 3-phosphate <=> myo-Inositol. 1D-myo-Inositol 3-phosphate + H2O <=> myo-Inositol + Orthophosphate (R01187, EC 3.1.3.25). Catalysed by myo-inositol-1(or 4)-monophosphatase: FCL38_29510.
- 5-Hydroxy-L-tryptophan <=> Serotonin. 5-Hydroxy-L-tryptophan <=> Serotonin + CO2 (R02701, EC 4.1.1.28). Catalysed by aromatic-L-amino-acid/L-tryptophan decarboxylase: FCL38_10025.
- 6-Phospho-D-gluconate <=> 2-Dehydro-3-deoxy-6-phospho-D-gluconate. 6-Phospho-D-gluconate <=> 2-Dehydro-3-deoxy-6-phospho-D-gluconate + H2O (R02036, EC 4.2.1.12). Catalysed by phosphogluconate dehydratase: FCL38_13860.
- (S)-Malate <=> Pyruvate + CO2. (S)-Malate + NADP+ <=> Pyruvate + CO2 + NADPH + H+ (R00216, EC 1.1.1.40). Catalysed by malate dehydrogenase (oxaloacetate-decarboxylating)(NADP+): FCL38_01290, FCL38_06960, FCL38_17375.
- 1-Acyl-sn-glycerol 3-phosphate <=> Phosphatidate. Phosphatidate + CoA <=> 1-Acyl-sn-glycerol 3-phosphate + Acyl-CoA (R02241, EC 2.3.1.51). Catalysed by 1-acyl-sn-glycerol-3-phosphate acyltransferase: FCL38_16175, FCL38_16215.
- 2,5-Dioxopentanoate <=> 2-Oxoglutarate. 2,5-Dioxopentanoate + NADP+ + H2O <=> 2-Oxoglutarate + NADPH + H+ (R00264, EC 1.2.1.26, 1.2.1.3). Catalysed by aldehyde dehydrogenase (NAD+): FCL38_00885, FCL38_01380, FCL38_25920; 2,5-dioxopentanoate dehydrogenase: FCL38_09875, FCL38_11220, FCL38_17280.
- (S)-1-Pyrroline-5-carboxylate <=> L-Proline. L-Proline + NAD+ <=> (S)-1-Pyrroline-5-carboxylate + NADH + H+ (R01248, EC 1.5.1.2). Catalysed by pyrroline-5-carboxylate reductase: FCL38_25255.
- 3-(Methylthio)propanoyl-CoA <=> 3-(Methylthio)acryloyl-CoA. 3-(Methylthio)propanoyl-CoA + Acceptor <=> 3-(Methylthio)acryloyl-CoA + Reduced acceptor (R11130, EC 1.3.99.41). Catalysed by 3-(methylsulfanyl)propanoyl-CoA dehydrogenase: FCL38_00860, FCL38_23225, FCL38_27310.
- Canthaxanthin <=> Phoenicoxanthin. Canthaxanthin + 2 Reduced ferredoxin + H+ + Oxygen <=> Phoenicoxanthin + 2 Oxidized ferredoxin + H2O (R07568, EC 1.14.15.24). Catalysed by beta-carotene 3-hydroxylase: FCL38_23630.
- Phoenicoxanthin <=> Astaxanthin. Phoenicoxanthin + 2 Reduced ferredoxin + H+ + Oxygen <=> Astaxanthin + 2 Oxidized ferredoxin + H2O (R07572, EC 1.14.15.24). Catalysed by beta-carotene 3-hydroxylase: FCL38_23630.
- dTDP-4-oxo-6-deoxy-D-glucose <=> dTDP-4-amino-4,6-dideoxy-D-galactose. dTDP-4-amino-4,6-dideoxy-D-galactose + 2-Oxoglutarate <=> dTDP-4-oxo-6-deoxy-D-glucose + L-Glutamate (R04438, EC 2.6.1.59). Catalysed by dTDP-4-amino-4,6-dideoxygalactose transaminase: rffA (FCL38_15615).
- Prephenate <=> 3-(4-Hydroxyphenyl)pyruvate. Prephenate + NAD+ <=> 3-(4-Hydroxyphenyl)pyruvate + CO2 + NADH + H+ (R01728, EC 1.3.1.12). Catalysed by prephenate dehydrogenase: FCL38_27680.
- Succinate semialdehyde <=> Succinate. Succinate semialdehyde + NAD+ + H2O <=> Succinate + NADH + H+ (R00713, EC 1.2.1.16). Catalysed by succinate-semialdehyde dehydrogenase / glutarate-semialdehyde dehydrogenase: FCL38_10505.
- Succinate semialdehyde <=> Succinate. Succinate semialdehyde + NADP+ + H2O <=> Succinate + NADPH + H+ (R00714, EC 1.2.1.16, 1.2.1.79). Catalysed by succinate-semialdehyde dehydrogenase / glutarate-semialdehyde dehydrogenase: FCL38_10505.
- Prephenate <=> L-Arogenate. Oxaloacetate + L-Arogenate <=> L-Aspartate + Prephenate (R01731, EC 2.6.1.57). Catalysed by aromatic-amino-acid transaminase: FCL38_12490.
- Pectin <=> Pectate. Pectin + n H2O <=> n Methanol + Pectate (R02362, EC 3.1.1.11). Catalysed by pectinesterase: FCL38_01905, FCL38_16070.
- L-Ornithine <=> D-Ornithine (R00672, EC 5.1.1.10). Catalysed by amino-acid racemase: FCL38_29270.
- L-Arogenate <=> L-Phenylalanine. L-Arogenate <=> L-Phenylalanine + H2O + CO2 (R00691, EC 4.2.1.51). Catalysed by chorismate mutase / prephenate dehydratase: pheA.
- Methanol <=> Formaldehyde. Methanol + 2 Ferricytochrome cL <=> Formaldehyde + 2 Ferrocytochrome cL + 2 H+ (R01146, EC 1.1.2.10). Catalysed by lanthanide-dependent methanol dehydrogenase: FCL38_20010.
- Starch <=> D-Glucose 1-phosphate. Starch + Orthophosphate <=> Amylose + D-Glucose 1-phosphate (R02111, EC 2.4.1.1). Catalysed by pullulanase: FCL38_14965.
- D-Glucose 1-phosphate <=> D-Glucose 6-phosphate (R08639, EC 5.4.2.2). Catalysed by phosphoglucomutase: FCL38_14975; phosphomannomutase / phosphoglucomutase: FCL38_16195.
- D-Arginine <=> 5-Guanidino-2-oxopentanoate. D-Arginine + Acceptor + H2O <=> 5-Guanidino-2-oxopentanoate + Ammonia + Reduced acceptor (R11018, EC 1.4.99.6). Catalysed by D-arginine dehydrogenase: FCL38_10535.
- UDP-alpha-D-galactose <=> UDP-alpha-D-galactofuranose (R00505, EC 5.4.99.9). Catalysed by UDP-galactopyranose mutase: glf (FCL38_01885).
- Hexadecanoic acid <=> Palmitoyl-CoA. ATP + Hexadecanoic acid + CoA <=> AMP + Palmitoyl-CoA + Diphosphate (R01280, EC 6.2.1.3). Catalysed by long-chain-fatty-acid---CoA ligase: FCL38_08545, FCL38_09695, FCL38_18660, FCL38_18665, FCL38_21270.
- Ubiquinone + NADH + H+ => Ubiquinol + NAD+. Ubiquinone + NADH + H+ + 4 H+ <=> Ubiquinol + NAD+ + 4 H+ (R11945, EC 7.1.1.2). Catalysed by NADH-quinone oxidoreductase subunit E: nuoE (FCL38_12110); NADH-quinone oxidoreductase subunit F: nuoF (FCL38_12105); NADH-quinone oxidoreductase subunit G: FCL38_12100; NADH-quinone oxidoreductase subunit H: nuoH (FCL38_12095); NADH-quinone oxidoreductase subunit I: nuoI (FCL38_12090); NADH-quinone oxidoreductase subunit J: FCL38_12085; NADH-quinone oxidoreductase subunit K: nuoK (FCL38_12080); NADH-quinone oxidoreductase subunit L: nuoL (FCL38_12075); NADH-quinone oxidoreductase subunit M: FCL38_12070; NADH-quinone oxidoreductase subunit N: nuoN (FCL38_12065).
- D-Ribose 5-phosphate <=> 5-Phospho-alpha-D-ribose 1-diphosphate. ATP + D-Ribose 5-phosphate <=> AMP + 5-Phospho-alpha-D-ribose 1-diphosphate (R01049, EC 2.7.6.1). Catalysed by ribose-phosphate pyrophosphokinase: FCL38_09935, FCL38_22945.
- Thiosulfate <=> Sulfate. Thiosulfate + 5 H2O + 8 Ferricytochrome c <=> 2 Sulfate + 8 Ferrocytochrome c + 10 H+ (R10151). Catalysed by L-cysteine S-thiosulfotransferase: soxA (FCL38_18995); L-cysteine S-thiosulfotransferase: soxX (FCL38_19010); sulfur-oxidizing protein SoxY: FCL38_19005; sulfur-oxidizing protein SoxZ: soxZ (FCL38_19000).
- Hydrogen sulfide <=> Sulfur. Hydrogen sulfide + 2 Ferricytochrome c <=> Sulfur + 2 Ferrocytochrome c + 2 H+ (R09499, EC 1.8.2.3). Catalysed by sulfide dehydrogenase [flavocytochrome c] flavoprotein chain: FCL38_18985; cytochrome subunit of sulfide dehydrogenase: FCL38_18990.
- 2-Oxoadipate <=> Glutaryl-CoA. 2-Oxoadipate + CoA + NAD+ <=> Glutaryl-CoA + CO2 + NADH + H+ (R01933, EC 1.2.1.-). Catalysed by dihydrolipoyl dehydrogenase: lpdA, FCL38_19690; 2-oxoglutarate dehydrogenase E2 component (dihydrolipoamide succinyltransferase): odhB.
- Malonyl-[acyl-carrier protein] + Hexadecanoyl-[acp] <=> 3-Oxostearoyl-[acp]. Hexadecanoyl-[acp] + Malonyl-[acyl-carrier protein] <=> 3-Oxostearoyl-[acp] + Acyl-carrier protein + CO2 (R07762, EC 2.3.1.179, 2.3.1.41). Catalysed by 3-oxoacyl-[acyl-carrier-protein] synthase I: FCL38_13010; 3-oxoacyl-[acyl-carrier-protein] synthase II: fabF, FCL38_13000.
- 3-Oxostearoyl-[acp] <=> (3R)-3-Hydroxyoctadecanoyl-[acyl-carrier protein]. 3-Oxostearoyl-[acp] + NADPH + H+ <=> (3R)-3-Hydroxyoctadecanoyl-[acyl-carrier protein] + NADP+ (R07763, EC 1.1.1.100). Catalysed by 3-oxoacyl-[acyl-carrier protein] reductase: FCL38_03085, FCL38_07355, fabG, FCL38_17100, FCL38_20765, FCL38_26985, FCL38_27975.
- (3R)-3-Hydroxyoctadecanoyl-[acyl-carrier protein] <=> (2E)-Octadecenoyl-[acp]. (3R)-3-Hydroxyoctadecanoyl-[acyl-carrier protein] <=> (2E)-Octadecenoyl-[acp] + H2O (R07764, EC 2.3.1.-, 4.2.1.-). Catalysed by 3-hydroxyacyl-[acyl-carrier-protein] dehydratase: fabZ.
- (2E)-Octadecenoyl-[acp] <=> Octadecanoyl-[acyl-carrier protein]. (2E)-Octadecenoyl-[acp] + NADH + H+ <=> Octadecanoyl-[acyl-carrier protein] + NAD+ (R07765, EC 1.3.1.9). Catalysed by enoyl-[acyl-carrier protein] reductase I: fabI.
- Retinol <=> Retinal. Retinol + NAD+ <=> Retinal + NADH + H+ (R02124, EC 1.1.1.1). Catalysed by S-(hydroxymethyl)glutathione dehydrogenase / alcohol dehydrogenase: FCL38_19965, FCL38_25115.
- Links beta-Carotene and Zeaxanthin. beta-Carotene + 4 Reduced ferredoxin + 2 H+ + 2 Oxygen <=> Zeaxanthin + 4 Oxidized ferredoxin + 2 H2O (R09747, EC 1.14.15.24). Catalysed by beta-carotene 3-hydroxylase: FCL38_23630.
- CoA <=> Acyl-carrier protein. CoA + Apo-[acyl-carrier protein] <=> Adenosine 3',5'-bisphosphate + Acyl-carrier protein (R01625, EC 2.7.8.7, 2.7.8.-). Catalysed by holo-[acyl-carrier protein] synthase: FCL38_11060; 4'-phosphopantetheinyl transferase: FCL38_12990, FCL38_26115.
- Acyl-carrier protein <=> Pantetheine 4'-phosphate. Acyl-carrier protein + H2O <=> Pantetheine 4'-phosphate + Apo-[acyl-carrier protein] (R01623, EC 3.1.4.14). Catalysed by acyl carrier protein phosphodiesterase: FCL38_20865.
- Acetoacetyl-CoA <=> (S)-3-Hydroxybutanoyl-CoA. (S)-3-Hydroxybutanoyl-CoA + NADP+ <=> Acetoacetyl-CoA + NADPH + H+ (R01976, EC 1.1.1.157). Catalysed by 3-hydroxybutyryl-CoA dehydrogenase: FCL38_05570, FCL38_08300, paaC.
- (R)-3-Hydroxybutanoyl-CoA <=> Poly-beta-hydroxybutyrate. n (R)-3-Hydroxybutanoyl-CoA <=> Poly-beta-hydroxybutyrate + n CoA (R04254, EC 2.3.1.304). Catalysed by poly[(R)-3-hydroxyalkanoate] polymerase subunit PhaC: phaC (FCL38_04345).
- Poly-beta-hydroxybutyrate <=> (R)-3-((R)-3-Hydroxybutanoyloxy)butanoate. Poly-beta-hydroxybutyrate + H2O <=> Poly[(R)-3-hydroxybutanoate]x + (R)-3-((R)-3-Hydroxybutanoyloxy)butanoate (R05118, EC 3.1.1.75). Catalysed by poly(3-hydroxybutyrate) depolymerase: FCL38_26245.
- (R)-3-((R)-3-Hydroxybutanoyloxy)butanoate <=> (R)-3-Hydroxybutanoate. (R)-3-((R)-3-Hydroxybutanoyloxy)butanoate + H2O <=> 2 (R)-3-Hydroxybutanoate (R00048, EC 3.1.1.22). Catalysed by hydroxybutyrate-dimer hydrolase: FCL38_20965.
- 3-Oxopropanoate <=> beta-Alanine. L-Alanine + 3-Oxopropanoate <=> Pyruvate + beta-Alanine (R00907, EC 2.6.1.18). Catalysed by beta-alanine--pyruvate transaminase: FCL38_25975.
- Propanoyl-CoA <=> Propanoyl phosphate. Propanoyl-CoA + Orthophosphate <=> Propanoyl phosphate + CoA (R00921, EC 2.3.1.8). Catalysed by phosphate acetyltransferase: FCL38_26050.
- Propanoyl-CoA <=> 2-Methylacetoacetyl-CoA. Propanoyl-CoA + Acetyl-CoA <=> CoA + 2-Methylacetoacetyl-CoA (R00927, EC 2.3.1.16). Catalysed by acetyl-CoA acyltransferase: FCL38_05565, FCL38_23235.
- 2,5-Dichloro-4-oxohex-2-enedioate <=> 2,5-Dichloro-carboxymethylenebut-2-en-4-olide. 2,5-Dichloro-carboxymethylenebut-2-en-4-olide + H2O <=> 2,5-Dichloro-4-oxohex-2-enedioate (R06835, EC 3.1.1.45). Catalysed by carboxymethylenebutenolidase: FCL38_01800, FCL38_23735, FCL38_25150.
- L-Glutamate <=> L-Glutamine. L-Glutamine + H2O <=> L-Glutamate + Ammonia (R00256, EC 6.3.5.5). Catalysed by carbamoyl-phosphate synthase large subunit: carB; carbamoyl-phosphate synthase small subunit: carA.
- L-Glutamate <=> D-Glutamate (R00260, EC 5.1.1.3). Catalysed by glutamate racemase: murI (FCL38_26710).
- 2-Oxoglutarate <=> L-Glutamate. 2 L-Glutamate + NADP+ <=> L-Glutamine + 2-Oxoglutarate + NADPH + H+ (R00114, EC 1.4.1.13). Catalysed by glutamate synthase (NADPH) large chain: FCL38_19870; glutamate synthase (NADPH) small chain: FCL38_19865.
- L-Glutamate <=> (S)-1-Pyrroline-5-carboxylate. (S)-1-Pyrroline-5-carboxylate + NAD+ + 2 H2O <=> L-Glutamate + NADH + H+ (R00707, EC 1.2.1.88). Catalysed by RHH-type transcriptional regulator, proline utilization regulon repressor / proline dehydrogenase / delta 1-pyrroline-5-carboxylate dehydrogenase: putA.
- 2-Oxoglutarate <=> L-Glutamate. L-Glutamate + NAD+ + H2O <=> 2-Oxoglutarate + Ammonia + NADH + H+ (R00243, EC 1.4.1.2, 1.4.1.3). Catalysed by glutamate dehydrogenase (NAD(P)+): FCL38_31125; glutamate dehydrogenase: FCL38_18450.
- Glyoxylate <=> 2-Hydroxy-3-oxopropanoate. 2 Glyoxylate <=> 2-Hydroxy-3-oxopropanoate + CO2 (R00013, EC 4.1.1.47). Catalysed by tartronate-semialdehyde synthase: gcl (FCL38_07520).
- Glyoxylate <=> Glycolate. Glycolate + NADP+ <=> Glyoxylate + NADPH + H+ (R00465, EC 1.1.1.79). Catalysed by glyoxylate/hydroxypyruvate reductase: FCL38_20145.
- (4R)-4-Hydroxy-2-oxoglutarate <=> L-erythro-4-Hydroxyglutamate. L-erythro-4-Hydroxyglutamate + 2-Oxoglutarate <=> (4R)-4-Hydroxy-2-oxoglutarate + L-Glutamate (R05052, EC 2.6.1.1). Catalysed by aspartate aminotransferase: FCL38_02515.
- L-erythro-4-Hydroxyglutamate <=> L-1-Pyrroline-3-hydroxy-5-carboxylate. L-1-Pyrroline-3-hydroxy-5-carboxylate + NAD+ + 2 H2O <=> L-erythro-4-Hydroxyglutamate + NADH + H+ (R04444, EC 1.2.1.88). Catalysed by RHH-type transcriptional regulator, proline utilization regulon repressor / proline dehydrogenase / delta 1-pyrroline-5-carboxylate dehydrogenase: putA.
- L-erythro-4-Hydroxyglutamate <=> L-1-Pyrroline-3-hydroxy-5-carboxylate. L-1-Pyrroline-3-hydroxy-5-carboxylate + NADP+ + 2 H2O <=> L-erythro-4-Hydroxyglutamate + NADPH + H+ (R04445, EC 1.2.1.88). Catalysed by RHH-type transcriptional regulator, proline utilization regulon repressor / proline dehydrogenase / delta 1-pyrroline-5-carboxylate dehydrogenase: putA.
- L-erythro-4-Hydroxyglutamate <=> L-4-Hydroxyglutamate semialdehyde. L-erythro-4-Hydroxyglutamate + NADH + H+ <=> L-4-Hydroxyglutamate semialdehyde + NAD+ + H2O (R05051, EC 1.2.1.88). Catalysed by RHH-type transcriptional regulator, proline utilization regulon repressor / proline dehydrogenase / delta 1-pyrroline-5-carboxylate dehydrogenase: putA.
- Glyoxylate <=> Glycolate. Glycolate + Acceptor <=> Glyoxylate + Reduced acceptor (R00476, EC 1.1.99.14). Catalysed by glycolate dehydrogenase FAD-linked subunit: FCL38_02105, FCL38_25230; glycolate dehydrogenase FAD-binding subunit: glcE; glycolate dehydrogenase iron-sulfur subunit: glcF.
- L-Serine + Glyoxylate <=> Glycine + Hydroxypyruvate. L-Serine + Pyruvate <=> Hydroxypyruvate + L-Alanine (R00585, EC 2.6.1.51). Catalysed by alanine-glyoxylate transaminase / serine-glyoxylate transaminase / serine-pyruvate transaminase: FCL38_20785.
- Hydroxypyruvate <=> 2-Hydroxy-3-oxopropanoate (R01394, EC 5.3.1.22). Catalysed by hydroxypyruvate isomerase: hyi (FCL38_07515), hyi (FCL38_29500), FCL38_30285.
- Glycine <=> L-2-Amino-3-oxobutanoic acid. Acetyl-CoA + Glycine <=> CoA + L-2-Amino-3-oxobutanoic acid (R00371, EC 2.3.1.29). Catalysed by glycine C-acetyltransferase: kbl (FCL38_06570).
- Pyruvate <=> (S)-Lactate. (S)-Lactate + 2 Ferricytochrome c <=> Pyruvate + 2 Ferrocytochrome c + 2 H+ (R00196, EC 1.1.2.3). Catalysed by L-lactate dehydrogenase (cytochrome): FCL38_07950.
- Acetate <=> Acetyl adenylate. ATP + Acetate <=> Diphosphate + Acetyl adenylate (R00316, EC 6.2.1.1). Catalysed by acetyl-CoA synthetase: acs.
- Acetyl adenylate <=> Acetyl-CoA. Acetyl adenylate + CoA <=> AMP + Acetyl-CoA (R00236, EC 6.2.1.1). Catalysed by acetyl-CoA synthetase: acs.
- Acetaldehyde <=> Acetate. Acetaldehyde + NAD+ + H2O <=> Acetate + NADH + H+ (R00710, EC 1.2.1.3). Catalysed by aldehyde dehydrogenase (NAD+): FCL38_00885, FCL38_01380, FCL38_25920.
- Acetaldehyde <=> Acetate. Acetaldehyde + NADP+ + H2O <=> Acetate + NADPH + H+ (R00711, EC 1.2.1.-). Catalysed by aldehyde dehydrogenase: FCL38_01130, FCL38_10400.
- (S)-Lactate <=> Lactoyl-CoA. Lactoyl-CoA + Propanoate <=> (S)-Lactate + Propanoyl-CoA (R01449, EC 2.8.3.1). Catalysed by propionate CoA-transferase: FCL38_14335.
- Acetyl phosphate <=> Acetate. Acetyl phosphate + H2O <=> Acetate + Orthophosphate (R00317, EC 3.6.1.7). Catalysed by acylphosphatase: FCL38_20745.
- Pyruvate <=> Acetyl-CoA. Pyruvate + CoA + NAD+ <=> Acetyl-CoA + CO2 + NADH + H+ (R00209, EC 1.2.1.104). Catalysed by pyruvate dehydrogenase E1 component: aceE (FCL38_14815); dihydrolipoyl dehydrogenase: lpdA, FCL38_19690; pyruvate dehydrogenase E2 component (dihydrolipoyllysine-residue acetyltransferase): aceF (FCL38_14810).
- Pyruvate <=> (R)-Lactate. (R)-Lactate + NAD+ <=> Pyruvate + NADH + H+ (R00704, EC 1.1.1.28). Catalysed by D-lactate dehydrogenase: FCL38_06765.
- Pyruvate <=> L-Cysteine. L-Cysteine + H2O <=> Hydrogen sulfide + Pyruvate + Ammonia (R00782, EC 4.4.1.1, 4.4.1.13). Catalysed by cystathionine gamma-lyase: FCL38_04085; cysteine-S-conjugate beta-lyase: FCL38_04395.
- L-Cystine <=> Thiocysteine. L-Cystine + H2O <=> Pyruvate + Ammonia + Thiocysteine (R02408, EC 4.4.1.1, 4.4.1.13). Catalysed by cystathionine gamma-lyase: FCL38_04085; cysteine-S-conjugate beta-lyase: FCL38_04395.
- L-Cysteate <=> 3-Sulfopyruvate. L-Cysteate + 2-Oxoglutarate <=> 3-Sulfopyruvate + L-Glutamate (R02433, EC 2.6.1.1). Catalysed by aspartate aminotransferase: FCL38_02515.
- D-Alanine <=> D-Alanyl-D-alanine. ATP + 2 D-Alanine <=> ADP + Orthophosphate + D-Alanyl-D-alanine (R01150, EC 6.3.2.4). Catalysed by D-alanine-D-alanine ligase: FCL38_25655.
- Pyruvate <=> Mercaptopyruvate. Mercaptopyruvate + Thioredoxin <=> Hydrogen sulfide + Pyruvate + Thioredoxin disulfide (R03105, EC 2.8.1.2). Catalysed by thiosulfate/3-mercaptopyruvate sulfurtransferase: FCL38_25165.
- L-Cysteine <=> D-Cysteine (R00903, EC 5.1.1.10). Catalysed by amino-acid racemase: FCL38_29270.
- Pyruvate <=> Acetate. Pyruvate + Ubiquinone + H2O <=> Acetate + Ubiquinol + CO2 (R03145, EC 1.2.5.1). Catalysed by pyruvate dehydrogenase (quinone): FCL38_14915.
- 3-Sulfinylpyruvate <=> 3-Sulfino-L-alanine. 3-Sulfino-L-alanine + 2-Oxoglutarate <=> 3-Sulfinylpyruvate + L-Glutamate (R02619, EC 2.6.1.1). Catalysed by aspartate aminotransferase: FCL38_02515.
- L-Cysteine + [Enzyme]-cysteine <=> [Enzyme]-S-sulfanylcysteine. [Enzyme]-cysteine + L-Cysteine <=> [Enzyme]-S-sulfanylcysteine + L-Alanine (R07460, EC 2.8.1.7). Catalysed by cysteine desulfurase: FCL38_12365, FCL38_22460.
- Mercaptopyruvate <=> L-Cysteine. L-Cysteine + 2-Oxoglutarate <=> Mercaptopyruvate + Glutamate (R00896, EC 2.6.1.1). Catalysed by aspartate aminotransferase: FCL38_02515.
- Phosphoenolpyruvate <=> Pyruvate. Nucleoside triphosphate + Pyruvate <=> NDP + Phosphoenolpyruvate (R02320, EC 2.7.1.40). Catalysed by pyruvate kinase: pyk.
- Oxaloacetate <=> L-Aspartate. L-Aspartate + H2O + Oxygen <=> Oxaloacetate + Ammonia + Hydrogen peroxide (R00357, EC 1.4.3.16). Catalysed by L-aspartate oxidase: nadB.
- Glyoxylate <=> Glycolate. Glycolate + NAD+ <=> Glyoxylate + NADH + H+ (R00717, EC 1.1.1.29). Catalysed by glycerate dehydrogenase: FCL38_02655.
- 2-Oxoglutarate <=> Succinyl-CoA. 2-Oxoglutarate + CoA + NAD+ <=> Succinyl-CoA + CO2 + NADH + H+ (R08549, EC 1.2.1.105). Catalysed by 2-oxoglutarate dehydrogenase E1 component: FCL38_12695; dihydrolipoyl dehydrogenase: lpdA, FCL38_19690; 2-oxoglutarate dehydrogenase E2 component (dihydrolipoamide succinyltransferase): odhB.
- L-Glutamine <=> D-Glutamine (R00579, EC 5.1.1.10). Catalysed by amino-acid racemase: FCL38_29270.
- Long-chain acyl-[acyl-carrier protein] <=> 5'-Methylthioadenosine. Acyl-[acyl-carrier protein] + S-Adenosyl-L-methionine <=> Acyl-carrier protein + 5'-Methylthioadenosine + N-Acyl-L-homoserine lactone (R08940, EC 2.3.1.184). Catalysed by acyl homoserine lactone synthase: FCL38_26110.
- Succinate semialdehyde <=> 2,4-Dihydroxyhept-2-enedioate. Succinate semialdehyde + Pyruvate <=> 2,4-Dihydroxyhept-2-enedioate (R01647, EC 4.1.2.52). Catalysed by 4-hydroxy-2-oxoheptanedioate aldolase: hpaI (FCL38_23875).
- 2-Methylpropanoyl-CoA <=> 2-Methylprop-2-enoyl-CoA. 2-Methylpropanoyl-CoA + Acceptor <=> 2-Methylprop-2-enoyl-CoA + Reduced acceptor (R02661, EC 1.3.8.1, 1.3.8.7). Catalysed by butyryl-CoA dehydrogenase: FCL38_19950; acyl-CoA dehydrogenase: FCL38_05695, FCL38_28090.
- (S)-Methylmalonate semialdehyde <=> Propanoyl-CoA. (S)-Methylmalonate semialdehyde + CoA + NAD+ <=> Propanoyl-CoA + CO2 + NADH + H+ (R00935, EC 1.2.1.27). Catalysed by malonate-semialdehyde dehydrogenase (acetylating) / methylmalonate-semialdehyde dehydrogenase: FCL38_25985.
- (S)-Methylmalonate semialdehyde <=> Methylmalonate. (S)-Methylmalonate semialdehyde + NAD+ + H2O <=> Methylmalonate + NADH + H+ (R03869, EC 1.2.1.3). Catalysed by aldehyde dehydrogenase (NAD+): FCL38_00885, FCL38_01380, FCL38_25920.
- (S)-Methylmalonate semialdehyde <=> L-3-Aminoisobutanoate. L-Alanine + (S)-Methylmalonate semialdehyde <=> Pyruvate + L-3-Aminoisobutanoate (R04187, EC 2.6.1.18). Catalysed by beta-alanine--pyruvate transaminase: FCL38_25975.
- (9Z,12Z,15Z)-Octadecatrienoic acid <=> Phosphatidylcholine. Phosphatidylcholine + H2O <=> 1-Acyl-sn-glycero-3-phosphocholine + (9Z,12Z,15Z)-Octadecatrienoic acid (R07859, EC 3.1.1.4). Catalysed by phospholipase A1/A2: FCL38_04855.
- (9Z,12Z,15Z)-Octadecatrienoic acid <=> Phosphatidylcholine. Phosphatidylcholine + H2O <=> 2-Acyl-sn-glycero-3-phosphocholine + (9Z,12Z,15Z)-Octadecatrienoic acid (R07860, EC 3.1.1.32). Catalysed by phospholipase A1/A2: FCL38_04855.

Name of this pathway: Metabolic pathways - Pseudoduganella umbonata
KEGG pathway mum01100
